Drug metabolism - other enzymes in Prevotella sp. UBA2874 (metagenomic species pangenome msp_0738)
Subsystem of Gut microbiome atlas model msp_0738, a genome-scale metabolic model of Prevotella sp. UBA2874 (metagenomic species pangenome msp_0738). It holds 10 reactions.
The model file names no subsystems; reactions are grouped by the subsystem or pathway that their identifiers have in BiGG, VMH, KEGG or MetaCyc, so a group may be only a fragment of its pathway.

- NH3 + Doxifluridine => H2O + H+ + 5'-Deoxy-5-fluorocytidine in the cytosol. 5'-deoxy-5-fluorocytidine aminohydrolase (EC 3.5.4.5), no gene assigned.
- Ribose 1-phosphate + 5-FU <=> Phosphate + H+ + 5-Fluorouridine in the cytosol. 5-fluorouridine:phosphate alpha-D-ribosyltransferase (EC 2.4.2.3), no gene assigned.
- ATP + 5-Fluorouridine <=> ADP + 5-Fluorouridine monophosphate in the cytosol. ATP:5-fluorouridine 5'-phosphotransferase (EC 2.7.1.48), no gene assigned.
- PRPP + 5-FU => PPi + 5-Fluorouridine monophosphate in the cytosol. 5-fluorouridine monophosphate:diphosphate (EC 2.4.2.10), no gene assigned.
- ATP + Floxuridine => ADP + 5-Fluorodeoxyuridine monophosphate in the cytosol. ATP:5-fluorodeoxyuridine 5'-phosphotransferase (EC 2.7.1.21), no gene assigned.
- PRPP + Mercaptopurine <=> PPi + 6-Thioinosine 5'-monophosphate in the cytosol. 6-thioinosine 5'-monophosphate:diphosphate (EC 2.4.2.8), no gene assigned.
- H2O + NAD + 6-Thioinosine 5'-monophosphate <=> NADH + H+ + 6-Thioxanthine 5'-monophosphate in the cytosol. 6-thioinosine 5'-monophosphate:NAD+ oxidoreductase (EC 1.1.1.205), no gene assigned.
- PRPP + 6-Methylmercaptopurine => PPi + 6-Methylthioinosine-5'-monophosphate in the cytosol. 6-methylthiopurine 5'-monophosphate ribonucleotide:diphosphate (EC 2.4.2.8), no gene assigned.
- PRPP + Thioguanine <=> PPi + 6-Thioguanosine monophosphate in the cytosol. 6-thioguanosine monophosphate:diphosphate (EC 2.4.2.8), no gene assigned.
- PPi + AMP + L-Glutamate + H+ + 6-Thioguanosine monophosphate => H2O + ATP + L-Glutamine + 6-Thioxanthine 5'-monophosphate in the cytosol. 6-thioxanthine 5'-monophosphate:L-glutamine amido-ligase (EC 6.3.5.2), no gene assigned.